PHAs Metabolism in an organism or community that the file does not name
Subsystem of SRR9220241.asm1 (Gibbons-Lab/2021_microbiome_course_data), a genome-scale metabolic model of an organism or community that the file does not name. It holds 82 reactions and 2 genes.
The model file names no subsystems; reactions are grouped by the subsystem or pathway that their identifiers have in BiGG, VMH, KEGG or MetaCyc, so a group may be only a fragment of its pathway.

reaction | equation | compartment | EC | gene rule | PMID
RHACOAR100: 3R  3 Hydroxyacyl CoANADP oxidoreductase | 3-Oxodecanoyl-CoA + H+ + NADPH <-> (R)-Hydroxydecanoyl-CoA + NADP+ | cytosol | 1.1.1.36 | k141_0_317 | -
RHACOAE100: R hydroxy acyl CoA thioesterase  C100 | (R)-Hydroxydecanoyl-CoA + H2O -> 3 hydroxydecanoic acid + CoA + H+ | cytosol | - | k141_18_442 | -
RHACOAR101: 3R  3 Hydroxyacyl CoANADP oxidoreductase | 3 oxo 4Z decenoyl CoA + H+ + NADPH <-> 3 Hydroxy 4Z decenoyl CoA + NADP+ | cytosol | - | k141_0_317 | -
RECOAH26: 3 hydroxyacyl Coa dehydratase   R  3 hydroxy  4Z  decenyl CoA | 3 Hydroxy 4Z decenoyl CoA <-> 2 trans 4 cis decadienoyl CoA + H2O | cytosol | - | - | -
RHACOAEP101: R hydroxy phenyl acyl CoA thioesterase  C101 | 3 Hydroxy 4Z decenoyl CoA + H2O -> 3 Hydroxy 4Z decenic acid + CoA + H+ | cytosol | - | k141_18_442 | -
ACSPHAC101: R 3 Hydroxyacid Acyl CoA Synthetase  C101 | 3 Hydroxy 4Z decenic acid + ATP + CoA -> 3 Hydroxy 4Z decenoyl CoA + AMP + Diphosphate | cytosol | - | - | -
RHACOAR120: R  Hydroxyacyl CoANADP oxidoreductase | 3-Oxododecanoyl-CoA + H+ + NADPH <-> (R)-3-Hydroxydodecanoyl-CoA + NADP+ | cytosol | - | k141_0_317 | -
RHACOAE120: R hydroxy acyl CoA thioesterase  C120 | (R)-3-Hydroxydodecanoyl-CoA + H2O -> 3 Hydroxydodecanoic acid + CoA + H+ | cytosol | - | k141_18_442 | -
ACSPHAC120: R 3 Hydroxyacid Acyl CoA Synthetase  C120 | 3 Hydroxydodecanoic acid + ATP + CoA -> (R)-3-Hydroxydodecanoyl-CoA + AMP + Diphosphate | cytosol | - | - | -
RHACOAR121d5: R  Hydroxyacyl CoANADP oxidoreductase | 3 oxo 5Z dodedecenyl CoA + H+ + NADPH <-> (R)-Hydroxydodecanoyl-5-en-CoA + NADP+ | cytosol | - | k141_0_317 | -
RECOAH22: 3 hydroxyacyl Coa dehydratase   3R  3 hydroxy  5Z  dodedecenyl CoA | (R)-Hydroxydodecanoyl-5-en-CoA <-> Trans cis dodedeca 2 5 dienoyl CoA + H2O | cytosol | - | - | -
RHACOAE121: R hydroxy acyl CoA thioesterase  C121 | (R)-Hydroxydodecanoyl-5-en-CoA + H2O -> 3 Hydroxydodecanoic 5 en acid + CoA + H+ | cytosol | - | k141_18_442 | -
ACSPHAC121: R 3 Hydroxyacid Acyl CoA Synthetase  C121 | 3 Hydroxydodecanoic 5 en acid + ATP + CoA -> (R)-Hydroxydodecanoyl-5-en-CoA + AMP + Diphosphate | cytosol | - | - | -
RHACOAR121d6: R  Hydroxyacyl CoANADP oxidoreductase | 3 oxo 6Z dodedecenyl CoA + H+ + NADPH <-> 3 hydroxy 6Z dodedecenyl CoA + NADP+ | cytosol | - | k141_0_317 | -
RECOAH25: 3 hydroxyacyl Coa dehydratase   R  3 hydroxy  6Z  dodedecenyl CoA | 3 hydroxy 6Z dodedecenyl CoA <-> Trans cis dodedec 2 6 dienoyl CoA + H2O | cytosol | - | - | -
RHACOAE121d6: R hydroxy acyl CoA thioesterase  C121d6 | 3 hydroxy 6Z dodedecenyl CoA + H2O -> 3 Hydroxydodecanoic 6 en acid + CoA + H+ | cytosol | - | k141_18_442 | -
ACSPHAC121d6: R 3 Hydroxyacid Acyl CoA Synthetase  C121d6 | 3 Hydroxydodecanoic 6 en acid + ATP + CoA -> 3 hydroxy 6Z dodedecenyl CoA + AMP + Diphosphate | cytosol | - | - | -
RHACOAR140: 3R  3 Hydroxyacyl CoANADP oxidoreductase | 3-Oxotetradecanoyl-CoA + H+ + NADPH <-> (R)-3-hydroxytetradecanoyl-coa + NADP+ | cytosol | 1.1.1.36 | k141_0_317 | -
RHACOAE140: R hydroxy acyl CoA thioesterase  C140 | (R)-3-hydroxytetradecanoyl-coa + H2O -> 3 Hydroxytetradecanoic acid + CoA + H+ | cytosol | - | k141_18_442 | -
RHACOAR141d5: R  Hydroxyacyl CoANADP oxidoreductase | 3 oxo 5Z tetradecenyl CoA + H+ + NADPH <-> 3 hydroxy 5Z tetradecenyl CoA + NADP+ | cytosol | - | k141_0_317 | -
RECOAH23: 3 hydroxyacyl Coa dehydratase   3R  3 hydroxy  5Z  tetradecenyl CoA | 3 hydroxy 5Z tetradecenyl CoA <-> H2O + Trans cis tetradeca 2 5 dienoyl CoA | cytosol | - | - | -
RHACOAE141d5: R hydroxy acyl CoA thioesterase  C141 | 3 hydroxy 5Z tetradecenyl CoA + H2O -> 3 hydroxy 5Z tetradecenic acid + CoA + H+ | cytosol | - | k141_18_442 | -
ACSPHAC141d5: R 3 Hydroxyacid Acyl CoA Synthetase  C141 | 3 hydroxy 5Z tetradecenic acid + ATP + CoA -> 3 hydroxy 5Z tetradecenyl CoA + AMP + Diphosphate | cytosol | - | - | -
RHACOAR141d7: R  Hydroxyacyl CoANADP oxidoreductase | 3 oxo 7Z tetradecenyl CoA + H+ + NADPH <-> (R)-3-hydroxy-cis-myristol-7-eoyl-CoA + NADP+ | cytosol | - | k141_0_317 | -
RECOAH21: 3 hydroxyacyl Coa dehydratase   3R  3 hydroxy  7Z  tetradecenyl CoA | (R)-3-hydroxy-cis-myristol-7-eoyl-CoA <-> H2O + Trans cis tetradeca 2 7 dienoyl CoA | cytosol | - | - | -
RHACOAE141: R hydroxy acyl CoA thioesterase  C141 | (R)-3-hydroxy-cis-myristol-7-eoyl-CoA + H2O -> 3 hydroxy cis myristol 7 en + CoA + H+ | cytosol | - | k141_18_442 | -
ACSPHAC141: R 3 Hydroxyacid Acyl CoA Synthetase  C141 | 3 hydroxy cis myristol 7 en + ATP + CoA -> (R)-3-hydroxy-cis-myristol-7-eoyl-CoA + AMP + Diphosphate | cytosol | - | - | -
RHACOAR142: R  Hydroxyacyl CoANADP oxidoreductase | 3 oxo 5Z 8Z tetradec dienyl CoA + H+ + NADPH <-> 3 hydroxy 5Z 8Z tetradecedienyl CoA + NADP+ | cytosol | - | k141_0_317 | -
RECOAH24: 3 hydroxyacyl Coa dehydratase   3R  3 hydroxy 5Z 8Z  tetradecedienyl CoA | 3 hydroxy 5Z 8Z tetradecedienyl CoA <-> H2O + Trans cis cis tetradec 2 5 8 trienoyl CoA | cytosol | - | - | -
RHACOAE142: R hydroxy acyl CoA thioesterase  C142 | 3 hydroxy 5Z 8Z tetradecedienyl CoA + H2O -> 3 hydroxy 5Z 8Z tetradecedienic acid + CoA + H+ | cytosol | - | k141_18_442 | -
ACSPHAC142: R 3 Hydroxyacid Acyl CoA Synthetase  C142 | 3 hydroxy 5Z 8Z tetradecedienic acid + ATP + CoA -> 3 hydroxy 5Z 8Z tetradecedienyl CoA + AMP + Diphosphate | cytosol | - | - | -
RHACOAR60: 3R  3 Hydroxyacyl CoANADP oxidoreductase | 3-Oxohexanoyl-CoA + H+ + NADPH <-> (R)-Hydroxyhexanoyl-CoA + NADP+ | cytosol | 1.1.1.36 | k141_0_317 | -
RHACOAE60: R hydroxy acyl CoA thioesterase  C60 | (R)-Hydroxyhexanoyl-CoA + H2O -> 3 hydroxyhexanoic acid + CoA + H+ | cytosol | - | k141_18_442 | -
RHACOAR70: 3R  3 Hydroxyacyl CoANADP oxidoreductase | 3 oxoheptanoyl CoA + H+ + NADPH <-> 3 Hydroxyheptanoyl CoA + NADP+ | cytosol | - | k141_0_317 | -
RECOAH9: 3 hydroxyacyl Coa dehydratase   3R  3 hydroxyheptanoyl CoA | 3 Hydroxyheptanoyl CoA <-> H2O + Hep 2 enoyl CoA | cytosol | - | - | -
RHACOAE70: R hydroxy acyl CoA thioesterase  C70 | 3 Hydroxyheptanoyl CoA + H2O -> 3 hydroxyheptanoic acid + CoA + H+ | cytosol | - | k141_18_442 | -
ACSPHAC70: R 3 Hydroxyacid Acyl CoA Synthetase  C70 | 3 hydroxyheptanoic acid + ATP + CoA -> 3 Hydroxyheptanoyl CoA + AMP + Diphosphate | cytosol | - | - | -
RHACOAR80: 3R  3 Hydroxyacyl CoANADP oxidoreductase | 3-Oxooctanoyl-CoA + H+ + NADPH <-> (R)-Hydroxyoctanoyl-CoA + NADP+ | cytosol | 1.1.1.36 | k141_0_317 | -
RHACOAE80: R hydroxy acyl CoA thioesterase  C80 | (R)-Hydroxyoctanoyl-CoA + H2O -> 3 hydroxyoctanoic acid + CoA + H+ | cytosol | - | k141_18_442 | -
ACSPHAC80: R 3 Hydroxyacid Acyl CoA Synthetase  C80 | 3 hydroxyoctanoic acid + ATP + CoA -> (R)-Hydroxyoctanoyl-CoA + AMP + Diphosphate | cytosol | - | - | -
RHACOAR90: 3R  3 Hydroxyacyl CoANADP oxidoreductase | 3 Oxononanoyl CoA + H+ + NADPH <-> 3 Hydroxynonanoyl CoA + NADP+ | cytosol | - | k141_0_317 | -
RECOAH10: 3 hydroxyacyl Coa dehydratase   3R  3 hydroxynonanoyl CoA | 3 Hydroxynonanoyl CoA <-> H2O + Nona 2 enoyl CoA | cytosol | - | - | -
RHACOAE90: R hydroxy acyl CoA thioesterase  C90 | 3 Hydroxynonanoyl CoA + H2O -> 3 hydroxynonanoic acid + CoA + H+ | cytosol | - | k141_18_442 | -
ACSPHAC90: R 3 Hydroxyacid Acyl CoA Synthetase  C90 | 3 hydroxynonanoic acid + ATP + CoA -> 3 Hydroxynonanoyl CoA + AMP + Diphosphate | cytosol | - | - | -
RHACOARP100: R  Hydroxyacyl CoANADP oxidoreductase | 3 Oxophenyldecanoyl CoA + H+ + NADPH <-> 3 Hydroxyphenyldecanoyl CoA + NADP+ | cytosol | - | k141_0_317 | -
RECOAH11: 3 hydroxyacyl Coa dehydratase   3R  3 hydroxyphenyldecanoyl CoA | 3 Hydroxyphenyldecanoyl CoA <-> H2O + Phenyl deca 2 enoyl CoA | cytosol | - | - | -
RHACOAEP100: R hydroxy phenyl acyl CoA thioesterase  Phenyl C100 | 3 Hydroxyphenyldecanoyl CoA + H2O -> 3 Hydroxy 10 phenyldecanoic acid + CoA + H+ | cytosol | - | k141_18_442 | -
ACSPHACP100: R 3 Hydroxyacid Acyl CoA Synthetase  Phenyl C100 | 3 Hydroxy 10 phenyldecanoic acid + ATP + CoA -> 3 Hydroxyphenyldecanoyl CoA + AMP + Diphosphate | cytosol | - | - | -
RHACOARP40: R  Hydroxyacyl CoANADP oxidoreductase | 3 Oxophenylbutanoyl CoA + H+ + NADPH <-> 3 Hydroxyphenylbutanoyl CoA + NADP+ | cytosol | - | k141_0_317 | -
RECOAH17: 3 hydroxyacyl Coa dehydratase   3R  3 hydroxyphenylbutanoyl CoA | 3 Hydroxyphenylbutanoyl CoA <-> H2O + 4 Phenyl but 2 enoyl CoA | cytosol | - | - | -
RHACOAEP40: R hydroxy phenyl acyl CoA thioesterase  Phenyl C40 | 3 Hydroxyphenylbutanoyl CoA + H2O -> 3 Hydroxyphenylbutanoic acid + CoA + H+ | cytosol | - | k141_18_442 | -
ACSPHACP40: R 3 Hydroxyacid Acyl CoA Synthetase  Phenyl C40 | 3 Hydroxyphenylbutanoic acid + ATP + CoA -> 3 Hydroxyphenylbutanoyl CoA + AMP + Diphosphate | cytosol | - | - | -
RHACOARP50: R  Hydroxyacyl CoANADP oxidoreductase | 3 Oxophenylpentanoyl CoA + H+ + NADPH <-> 3 Hydroxyphenylpentanoyl CoA + NADP+ | cytosol | - | k141_0_317 | -
RECOAH16: 3 hydroxyacyl Coa dehydratase   3R  3 hydroxyphenylpentanoyl CoA | 3 Hydroxyphenylpentanoyl CoA <-> H2O + Phenyl pent 2 enoyl CoA | cytosol | - | - | -
RHACOAEP50: R hydroxy phenyl acyl CoA thioesterase  Phenyl C50 | 3 Hydroxyphenylpentanoyl CoA + H2O -> 3 Hydroxy 5 phenylpentanoic acic + CoA + H+ | cytosol | - | k141_18_442 | -
ACSPHACP50: R 3 Hydroxyacid Acyl CoA Synthetase  Phenyl C50 | 3 Hydroxy 5 phenylpentanoic acic + ATP + CoA -> 3 Hydroxyphenylpentanoyl CoA + AMP + Diphosphate | cytosol | - | - | -
RHACOARP60: R  Hydroxyacyl CoANADP oxidoreductase | 3 Oxophenylhexanoyl CoA + H+ + NADPH <-> 3 Hydroxyphenylhexanoyl CoA + NADP+ | cytosol | - | k141_0_317 | -
RECOAH15: 3 hydroxyacyl Coa dehydratase   3R  3 hydroxyphenylhexanoyl CoA | 3 Hydroxyphenylhexanoyl CoA <-> H2O + Phenyl hexa 2 enoyl CoA | cytosol | - | - | -
RHACOAEP60: R hydroxy phenyl acyl CoA thioesterase  Phenyl C60 | 3 Hydroxyphenylhexanoyl CoA + H2O -> 3 Hydroxy 6 phenylhexanoic acid + CoA + H+ | cytosol | - | k141_18_442 | -
ACSPHACP60: R 3 Hydroxyacid Acyl CoA Synthetase  Phenyl C60 | 3 Hydroxy 6 phenylhexanoic acid + ATP + CoA -> 3 Hydroxyphenylhexanoyl CoA + AMP + Diphosphate | cytosol | - | - | -
RHACOARP70: R  Hydroxyacyl CoANADP oxidoreductase | 3 Oxophenylheptanoyl CoA + H+ + NADPH <-> 3 Hydroxyphenylheptanoyl CoA + NADP+ | cytosol | - | k141_0_317 | -
RECOAH14: 3 hydroxyacyl Coa dehydratase   3R  3 hydroxyphenylheptanoyl CoA | 3 Hydroxyphenylheptanoyl CoA <-> H2O + Phenyl hepta 2 enoyl CoA | cytosol | - | - | -
RHACOAEP70: R hydroxy phenyl acyl CoA thioesterase  Phenyl C70 | 3 Hydroxyphenylheptanoyl CoA + H2O -> 3 Hydroxy 7 phenylheptanoic acid + CoA + H+ | cytosol | - | k141_18_442 | -
ACSPHACP70: R 3 Hydroxyacid Acyl CoA Synthetase  Phenyl C70 | 3 Hydroxy 7 phenylheptanoic acid + ATP + CoA -> 3 Hydroxyphenylheptanoyl CoA + AMP + Diphosphate | cytosol | - | - | -
RHACOARP80: R  Hydroxyacyl CoANADP oxidoreductase | 3 Oxophenyloctanoyl CoA + H+ + NADPH <-> 3 Hydroxyphenyloctanoyl CoA + NADP+ | cytosol | - | k141_0_317 | -
RECOAH13: 3 hydroxyacyl Coa dehydratase   3R  3 hydroxyphenyloctanoyl CoA | 3 Hydroxyphenyloctanoyl CoA <-> H2O + Phenyl octa 2 enoyl CoA | cytosol | - | - | -
RHACOAEP80: R hydroxy phenyl acyl CoA thioesterase  Phenyl C80 | 3 Hydroxyphenyloctanoyl CoA + H2O -> 3 Hydroxy 8 phenyloctanoic acid + CoA + H+ | cytosol | - | k141_18_442 | -
ACSPHACP80: R 3 Hydroxyacid Acyl CoA Synthetase  Phenyl C80 | 3 Hydroxy 8 phenyloctanoic acid + ATP + CoA -> 3 Hydroxyphenyloctanoyl CoA + AMP + Diphosphate | cytosol | - | - | -
RHACOARP90: R  Hydroxyacyl CoANADP oxidoreductase | 3 Oxophenylnonanoyl CoA + H+ + NADPH <-> 3 Hydroxyphenylnonanoyl CoA + NADP+ | cytosol | - | k141_0_317 | -
RECOAH12: 3 hydroxyacyl Coa dehydratase   3R  3 hydroxyphenylnonanoyl CoA | 3 Hydroxyphenylnonanoyl CoA <-> H2O + Phenyl nona 2 enoyl CoA | cytosol | - | - | -
RHACOAEP90: R hydroxy phenyl acyl CoA thioesterase  Phenyl C90 | 3 Hydroxyphenylnonanoyl CoA + H2O -> 3 Hydroxy 9 phenylnonanoic acid + CoA + H+ | cytosol | - | k141_18_442 | -
ACSPHACP90: R 3 Hydroxyacid Acyl CoA Synthetase  Phenyl C90 | 3 Hydroxy 9 phenylnonanoic acid + ATP + CoA -> 3 Hydroxyphenylnonanoyl CoA + AMP + Diphosphate | cytosol | - | - | -
RHACOART60: R  Hydroxyacyl CoANADP oxidoreductase | 3 Oxo 6 acetylthiohexanoyl CoA + H+ + NADPH <-> 3 Hydroxy 6 acetylthiohexanoyl CoA + NADP+ | cytosol | - | k141_0_317 | -
RECOAH19: 3 hydroxyacyl Coa dehydratase   3R  3 hydroxy 6 acetylthiohexanoyl CoA | 3 Hydroxy 6 acetylthiohexanoyl CoA <-> 6 acetylthiohex 2 enoyl CoA + H2O | cytosol | - | - | -
RHACOAET60: R hydroxy acetylthio acyl CoA thioesterase  Acetylthio C60 | 3 Hydroxy 6 acetylthiohexanoyl CoA + H2O -> 3 Hydroxy 6acetylthiohexanoic acid + CoA + H+ | cytosol | - | k141_18_442 | -
ACSPHACT60: R 3 Hydroxyacid Acyl CoA Synthetase  Acetylthio C60 | 3 Hydroxy 6acetylthiohexanoic acid + ATP + CoA -> 3 Hydroxy 6 acetylthiohexanoyl CoA + AMP + Diphosphate | cytosol | - | - | -
ACSPHAC160: R 3 Hydroxyacid Acyl CoA Synthetase  C160 | 3 Hydroxyhexadecanoic acid + ATP + CoA -> 3 Hydroxyhexadecanoyl CoA + AMP + Diphosphate | cytosol | - | - | -
RHACOAE160: R hydroxy acyl CoA thioesterase  C160 | 3 Hydroxyhexadecanoyl CoA + H2O -> 3 Hydroxyhexadecanoic acid + CoA + H+ | cytosol | - | k141_18_442 | -
ACSPHAC50: R 3 Hydroxyacid Acyl CoA Synthetase  C50 | 3 Hydroxypentanoic acid + ATP + CoA -> 3 Hydroxpypentoyl CoA + AMP + Diphosphate | cytosol | - | - | -
RHACOAE50: R hydroxy acyl CoA thioesterase  C50 | 3 Hydroxpypentoyl CoA + H2O -> 3 Hydroxypentanoic acid + CoA + H+ | cytosol | - | k141_18_442 | -
ACSPHACT40: R 3 Hydroxyacid Acyl CoA Synthetase  Acetylthio C40 | 3 Hydroxy 4 acetylthiobutanoic acid + ATP + CoA -> 3 Hydroxy 4 acetylthiobutanyl CoA + AMP + Diphosphate | cytosol | - | - | -
RHACOAET40: R hydroxy acetylthio acyl CoA thioesterase  Acetylthio C40 | 3 Hydroxy 4 acetylthiobutanyl CoA + H2O -> 3 Hydroxy 4 acetylthiobutanoic acid + CoA + H+ | cytosol | - | k141_18_442 | -